AGORA2 Helicobacter pylori Hp A 9: Tetrahydrobiopterin metabolism
Organism: Helicobacter pylori Hp A 9
3 reactions and 3 genes.
Reactions are grouped by the subsystem they have in other AGORA2 strains.

1. 6, 7-Dihydropteridine Reductase, EC 1.5.1.34
   6,7-dihydrobiopterin + H+ + NADH => NAD+ + 5,6,7,8-tetrahydrobiopterin  (cytoplasm)
   Genes: AYS31_RS03570 or AYS31_RS05170

2. GTP Cyclohydrolase I, EC 3.5.4.16
   GTP + H2O => 7,8-dihydroneopterin 3-triphosphate(4-) + Formate + H+  (cytoplasm)
   Genes: 992034.3.1192_1.peg

3. NADPH:6, 7-Dihydropteridine Oxidoreductase Ec:1.5.1.34
   6,7-dihydrobiopterin + H+ + NADPH => NADP+ + 5,6,7,8-tetrahydrobiopterin  (cytoplasm)
   Genes: AYS31_RS03570 or AYS31_RS05170

Genes: AYS31_RS03570, AYS31_RS05170, 992034.3.1192_1.peg